One subsystem of bin1 (pavan-kumar-s/community_modelling), a genome-scale metabolic model of an organism or community that the file does not name: 19 reactions and 14 genes.

1. (S)-malate:NAD+ oxidoreductase, EC 1.1.1.37
   NAD + L-Malate <=> H+ + NADH + Oxaloacetate  (cytosol)
   Genes: NODE_2_751200_750325
   KEGG R00342; MetaNetX MNXR101439

2. 2-phospho-D-glycerate hydro-lyase (phosphoenolpyruvate-forming), EC 4.2.1.11
   2-Phospho-D-glycerate <=> H2O + Phosphoenolpyruvate  (cytosol)
   Genes: NODE_2_188124_186829
   KEGG R00658; MetaNetX MNXR97932

3. D-Fructose-1,6-bisphosphate 1-phosphohydrolase, EC 3.1.3.11
   H2O + D-fructose-1,6-bisphosphate => Phosphate + D-fructose-6-phosphate  (cytosol)
   Genes: NODE_11_127774_128730 or NODE_7_223690_222695
   KEGG R00762; MetaNetX MNXR106670

4. D-glucose-6-phosphate aldose-ketose-isomerase, EC 5.3.1.9
   D-glucose-6-phosphate <=> D-fructose-6-phosphate  (cytosol)
   Genes: NODE_7_24117_25760
   KEGG R00771; MetaNetX MNXR106678

5. beta-D-Glucose 6-phosphate ketol-isomerase, EC 5.3.1.9
   beta-D-Glucose 6-phosphate <=> D-fructose-6-phosphate  (cytosol)
   Genes: NODE_7_24117_25760

6. D-fructose-1,6-bisphosphate D-glyceraldehyde-3-phosphate-lyase (glycerone-phosphate-forming), EC 4.1.2.13, 4.1.2.7
   D-fructose-1,6-bisphosphate <=> Glycerone-phosphate + Glyceraldehyde3-phosphate  (cytosol)
   Genes: NODE_1_242092_243141
   KEGG R01068; MetaNetX MNXR99459

7. D-glyceraldehyde-3-phosphate aldose-ketose-isomerase, EC 5.3.1.1
   Glyceraldehyde3-phosphate <=> Glycerone-phosphate  (cytosol)
   Genes: NODE_11_130867_131601
   KEGG R01015; MetaNetX MNXR104918

8. Sedoheptulose 1,7-bisphosphate D-glyceraldehyde-3-phosphate-lyase, EC 4.1.2.13, 4.1.2.7
   Sedoheptulose 1,7-bisphosphate <=> Glycerone-phosphate + D-Erythrose4-phosphate  (cytosol)
   Genes: NODE_1_242092_243141
   KEGG R01829; MetaNetX MNXR99461

9. D-Fructose 1-phosphate D-glyceraldehyde-3-phosphate-lyase, EC 4.1.2.13, 4.1.2.7
   D-fructose-1-phosphate <=> Glycerone-phosphate + D-Glyceraldehyde  (cytosol)
   Genes: NODE_1_242092_243141
   KEGG R02568; MetaNetX MNXR99460

10. beta-D-fructose-1,6-bisphosphate D-glyceraldehyde-3-phosphate-lyase (glycerone-phosphate-forming), EC 4.1.2.13, 4.1.2.7
   1,6-di-O-phosphonato-beta-D-fructofuranose <=> Glycerone-phosphate + Glyceraldehyde3-phosphate  (cytosol)
   Genes: NODE_1_242092_243141

11. D-Glyceraldehyde-3-phosphate:NAD+ oxidoreductase(phosphorylating), EC 1.2.1.12
   Phosphate + NAD + Glyceraldehyde3-phosphate <=> H+ + NADH + 1,3-Bisphospho-D-glycerate  (cytosol)
   Genes: NODE_1_591675_590704 or NODE_1_852954_851965 or NODE_2_395124_394114
   KEGG R01061; MetaNetX MNXR100040

12. ATP:3-phospho-D-glycerate 1-phosphotransferase, EC 2.7.2.3
   ATP + 3-Phosphoglycerate <=> ADP + 1,3-Bisphospho-D-glycerate  (cytosol)
   Genes: NODE_2_394053_392893
   KEGG R01512; MetaNetX MNXR102538

13. 2,3-bisphospho-D-glycerate 2-phosphohydrolase, EC 5.4.2.11, 3.1.3.13
   H2O + DPG => Phosphate + 2 H+ + 3-Phosphoglycerate  (cytosol)
   Genes: NODE_12_5776_5069

14. 2-Phospho-D-glycerate 2,3-phosphomutase, EC 5.4.2.12
   2-Phospho-D-glycerate <=> 3-Phosphoglycerate  (cytosol)
   Genes: NODE_11_88425_89966 or NODE_12_5776_5069 or NODE_8_23679_22138
   KEGG R01518; MetaNetX MNXR102547

15. alpha-D-Glucose 6-phosphate ketol-isomerase, EC 5.3.1.9
   D-glucose-6-phosphate <=> beta-D-Glucose 6-phosphate  (cytosol)
   Genes: NODE_7_24117_25760

16. 3-Phospho-D-erythronate hydro-lyase, EC 4.2.1.11
   3-Phospho-D-erythronate <=> H2O + Phosphoenol-4-deoxy-3-tetrulosonate  (cytosol)
   Genes: NODE_2_188124_186829
   KEGG R04206; MetaNetX MNXR108733

17. alpha-D-Glucose 6-phosphate ketol-isomerase, EC 5.3.1.9
   6-O-phosphonato-alpha-D-glucopyranose <=> 6-O-phosphonato-beta-D-fructofuranose  (cytosol)
   Genes: NODE_7_24117_25760

18. beta-D-Fructose 1,6-bisphosphate 1-phosphohydrolase, EC 3.1.3.11
   H2O + 1,6-di-O-phosphonato-beta-D-fructofuranose => Phosphate + 6-O-phosphonato-beta-D-fructofuranose  (cytosol)
   Genes: NODE_11_127774_128730 or NODE_7_223690_222695

19. Fructose-bisphosphatase, EC 3.1.3.11
   H2O + 1,6-di-O-phosphonato-beta-D-fructofuranose => Phosphate + D-fructose-6-phosphate  (cytosol)
   Genes: NODE_11_127774_128730 or NODE_7_223690_222695

Subsystem: gluconeogenesis III